Nicotinate and nicotinamide metabolism in Butyrivibrio sp. CAG:318
Subsystem of 1262761.0 (lanl/friendlyNets), a genome-scale metabolic model of Butyrivibrio sp. CAG:318. It holds 10 reactions and 7 genes.
The model file names no subsystems; reactions are grouped by the subsystem or pathway that their identifiers have in BiGG, VMH, KEGG or MetaCyc, so a group may be only a fragment of its pathway.

1. Nicotinamide-D-ribonucleotide amidohydrolase, EC 3.5.1.42
   Nicotinamide ribonucleotide + H2O <=> NH3 + Nicotinate ribonucleotide  (cytosol)
   Genes: CDC39360.1

2. Nicotinate D-ribonucleotide phosphohydrolase, EC 3.1.3.5
   Nicotinate ribonucleotide + H2O => Nicotinate D-ribonucleoside + Phosphate  (cytosol)
   Genes: CDC35964.1

3. Nicotinate D-ribonucleoside:orthophosphate ribosyltransferase, EC 2.4.2.1
   Phosphate + Nicotinate D-ribonucleoside <=> H+ + Niacin + Ribose 1-phosphate  (cytosol)
   Genes: CDC36085.1

4. nicotinic acid mononucleotide pyrophosphorylase, EC 2.4.2.11, 6.3.4.21
   Niacin + H2O + ATP + PRPP => ADP + Phosphate + PPi + H+ + Nicotinate ribonucleotide  (cytosol)
   Genes: CDC38861.1

5. ATP:nicotinamide-nucleotide adenylyltransferase, EC 2.7.7.1, 2.7.7.18
   ATP + Nicotinate ribonucleotide <=> Deamido-NAD + PPi  (cytosol)
   Genes: CDC39448.1

6. deamido-NAD+:ammonia ligase (AMP-forming), EC 6.3.1.5, 6.3.5.1
   ATP + NH3 + Deamido-NAD => NAD + PPi + AMP + 2 H+  (cytosol)
   Genes: CDC40266.1

7. Nicotinate D-ribonucleotide:diphosphate phosphoribosyltransferase, EC 2.4.2.11
   PPi + Nicotinate ribonucleotide <=> PRPP + Niacin  (cytosol)
   Genes: CDC38861.1

8. N-Ribosylnicotinamide:orthophosphate ribosyltransferase, EC 2.4.2.1
   N-Ribosylnicotinamide + Phosphate <=> Nicotinamide + H+ + Ribose 1-phosphate  (cytosol)
   Genes: CDC36085.1

9. ATP:nicotinamide-nucleotide adenylyltransferase, EC 2.7.7.1, 2.7.7.18
   ATP + Nicotinamide ribonucleotide => NAD + PPi  (cytosol)
   Genes: CDC39448.1

10. ATP:NAD+ 2'-phosphotransferase, EC 2.7.1.23
   ATP + NAD => NADP + ADP + H+  (cytosol)
   Genes: CDC36715.1

Genes: CDC35964.1, CDC39360.1, CDC39448.1, CDC36085.1, CDC38861.1, CDC36715.1, CDC40266.1